Glycolysis / Gluconeogenesis - Chlamydia pecorum P787
KEGG pathway cpec00010
Organism: Chlamydia pecorum P787 (Prokaryotes > Bacteria > Chlamydiota > Chlamydia)
Projected from a reference pathway through KEGG orthologs, so not all of it need apply to this organism.
Class: Metabolism > Carbohydrate metabolism

Glycolysis, core module involving three-carbon compounds (module M00002, complete in this genome):
1) Glycerone phosphate <=> D-Glyceraldehyde 3-phosphate. D-Glyceraldehyde 3-phosphate <=> Glycerone phosphate (R01015, EC 5.3.1.1). Catalysed by triosephosphate isomerase (TIM): tpiA (CPE3_0308).
2) D-Glyceraldehyde 3-phosphate <=> 3-Phospho-D-glyceroyl phosphate. D-Glyceraldehyde 3-phosphate + Orthophosphate + NAD+ <=> 3-Phospho-D-glyceroyl phosphate + NADH + H+ (R01061, EC 1.2.1.12). Catalysed by glyceraldehyde 3-phosphate dehydrogenase (phosphorylating): gapA (CPE3_0119).
3) 3-Phospho-D-glyceroyl phosphate <=> 3-Phospho-D-glycerate. ATP + 3-Phospho-D-glycerate <=> ADP + 3-Phospho-D-glyceroyl phosphate (R01512, EC 2.7.2.3). Catalysed by phosphoglycerate kinase: pgk (CPE3_0067).
4) 3-Phospho-D-glycerate <=> 2-Phospho-D-glycerate. 2-Phospho-D-glycerate <=> 3-Phospho-D-glycerate (R01518, EC 5.4.2.11). Catalysed by 2,3-bisphosphoglycerate-dependent phosphoglycerate mutase: pgmA (CPE3_0863).
5) 2-Phospho-D-glycerate <=> Phosphoenolpyruvate. 2-Phospho-D-glycerate <=> Phosphoenolpyruvate + H2O (R00658, EC 4.2.1.11). Catalysed by enolase 1/2/3: eno (CPE3_0923).
6) Phosphoenolpyruvate => Pyruvate. ATP + Pyruvate <=> ADP + Phosphoenolpyruvate (R00200, EC 2.7.1.40). Catalysed by pyruvate kinase: pyk (CPE3_0641).

Pyruvate oxidation, pyruvate => acetyl-CoA (module M00307, complete in this genome):
1) Pyruvate + Thiamin diphosphate => 2-(alpha-Hydroxyethyl)thiamine diphosphate. Pyruvate + Thiamin diphosphate <=> 2-(alpha-Hydroxyethyl)thiamine diphosphate + CO2 (R00014, EC 1.2.4.1). Catalysed by pyruvate dehydrogenase E1 component subunit alpha: pdhA (CPE3_0463); pyruvate dehydrogenase E1 component subunit beta: pdhB (CPE3_0462).
2) 2-(alpha-Hydroxyethyl)thiamine diphosphate + Enzyme N6-(lipoyl)lysine <=> [Dihydrolipoyllysine-residue acetyltransferase] S-acetyldihydrolipoyllysine + Thiamin diphosphate (R03270, EC 1.2.4.1). Catalysed by pyruvate dehydrogenase E1 component subunit alpha: pdhA; pyruvate dehydrogenase E1 component subunit beta: pdhB.
3) [Dihydrolipoyllysine-residue acetyltransferase] S-acetyldihydrolipoyllysine <=> Acetyl-CoA + Enzyme N6-(dihydrolipoyl)lysine. Acetyl-CoA + Enzyme N6-(dihydrolipoyl)lysine <=> CoA + [Dihydrolipoyllysine-residue acetyltransferase] S-acetyldihydrolipoyllysine (R02569, EC 2.3.1.12). Catalysed by pyruvate dehydrogenase E2 component (dihydrolipoyllysine-residue acetyltransferase): pdhC (CPE3_0461).
Alternative to steps 1-3: Pyruvate => Acetyl-CoA. Pyruvate + CoA + NAD+ <=> Acetyl-CoA + CO2 + NADH + H+ (R00209, EC 1.2.1.104). Catalysed by pyruvate dehydrogenase E1 component subunit alpha: pdhA; pyruvate dehydrogenase E1 component subunit beta: pdhB; dihydrolipoyl dehydrogenase: lpdA (CPE3_0893); pyruvate dehydrogenase E2 component (dihydrolipoyllysine-residue acetyltransferase): pdhC.
4) Enzyme N6-(dihydrolipoyl)lysine <=> Enzyme N6-(lipoyl)lysine. Enzyme N6-(dihydrolipoyl)lysine + NAD+ <=> Enzyme N6-(lipoyl)lysine + NADH + H+ (R07618, EC 1.8.1.4). Catalysed by dihydrolipoyl dehydrogenase: lpdA.

Glycolysis (Embden-Meyerhof pathway), glucose => pyruvate (module M00001, partly present):
1) alpha-D-Glucose => alpha-D-Glucose 6-phosphate. Reaction R01786 or R02189 or R09085. No gene is listed for this step.
2) alpha-D-Glucose 6-phosphate <=> D-Fructose 6-phosphate (R13199, EC 5.3.1.9). Catalysed by glucose-6-phosphate isomerase: pgi (CPE3_0705).
3) D-Fructose 6-phosphate => D-Fructose 1,6-bisphosphate. ATP + D-Fructose 6-phosphate <=> ADP + D-Fructose 1,6-bisphosphate (R00756, EC 2.7.1.11). Catalysed by 6-phosphofructokinase 1: CPE3_0584.
4) D-Fructose 1,6-bisphosphate <=> Glycerone phosphate + D-Glyceraldehyde 3-phosphate (R01068, EC 4.1.2.13). Catalysed by fructose-bisphosphate aldolase, class I: CPE3_0484.
5) Glycerone phosphate <=> D-Glyceraldehyde 3-phosphate. Reaction R01015 (tpiA), as in step 1 of module M00002.
6) D-Glyceraldehyde 3-phosphate <=> 3-Phospho-D-glyceroyl phosphate. Reaction R01061 (gapA), as in step 2 of module M00002.
7) 3-Phospho-D-glyceroyl phosphate <=> 3-Phospho-D-glycerate. Reaction R01512 (pgk), as in step 3 of module M00002.
8) 3-Phospho-D-glycerate <=> 2-Phospho-D-glycerate. Reaction R01518 (pgmA), as in step 4 of module M00002.
9) 2-Phospho-D-glycerate <=> Phosphoenolpyruvate. Reaction R00658 (eno), as in step 5 of module M00002.
10) Phosphoenolpyruvate => Pyruvate. Reaction R00200 (pyk), as in step 6 of module M00002.

Gluconeogenesis, oxaloacetate => fructose-6P (module M00003, partly present):
1) Oxaloacetate => Phosphoenolpyruvate. GTP + Oxaloacetate <=> GDP + Phosphoenolpyruvate + CO2 (R00431, EC 4.1.1.32). Catalysed by phosphoenolpyruvate carboxykinase (GTP): pckA (CPE3_0875). Alternatively: ITP + Oxaloacetate <=> IDP + Phosphoenolpyruvate + CO2 (R00726, EC 4.1.1.32). Catalysed by phosphoenolpyruvate carboxykinase (GTP): pckA.
2) Phosphoenolpyruvate <=> 2-Phospho-D-glycerate. Reaction R00658 (eno), as in step 5 of module M00002.
3) 2-Phospho-D-glycerate <=> 3-Phospho-D-glycerate. Reaction R01518 (pgmA), as in step 4 of module M00002.
4) 3-Phospho-D-glycerate <=> 3-Phospho-D-glyceroyl phosphate. Reaction R01512 (pgk), as in step 3 of module M00002.
5) 3-Phospho-D-glyceroyl phosphate <=> D-Glyceraldehyde 3-phosphate. Reaction R01061 (gapA), as in step 2 of module M00002.
6) D-Glyceraldehyde 3-phosphate <=> Glycerone phosphate. Reaction R01015 (tpiA), as in step 1 of module M00002.
7) Glycerone phosphate + D-Glyceraldehyde 3-phosphate <=> D-Fructose 1,6-bisphosphate. Reaction R01068 (CPE3_0484), as in step 4 of module M00001.
8) D-Fructose 1,6-bisphosphate => D-Fructose 6-phosphate. Reaction R00762. No gene is listed for this step.

Further reactions:
alpha-D-Glucose 6-phosphate <=> beta-D-Glucose 6-phosphate (R02739, EC 5.3.1.9). Catalysed by glucose-6-phosphate isomerase: pgi.
alpha-D-Glucose 6-phosphate <=> beta-D-Fructose 6-phosphate (R02740, EC 5.3.1.9). Catalysed by glucose-6-phosphate isomerase: pgi.
D-Fructose 6-phosphate <=> D-Fructose 1,6-bisphosphate. Diphosphate + D-Fructose 6-phosphate <=> Orthophosphate + D-Fructose 1,6-bisphosphate (R00764, EC 2.7.1.90). Catalysed by diphosphate-dependent phosphofructokinase: CPE3_0586.

Modules complete in this genome:
Glycolysis, core module involving three-carbon compounds (M00002)
Pyruvate oxidation, pyruvate => acetyl-CoA (M00307)
